One subsystem of Path2Models BMID000000142693, a genome-scale metabolic model of Staphylococcus aureus subsp. aureus LGA251: 24 reactions and 24 genes.
The model assigns no subsystems; reactions are grouped by the KEGG pathway of their KEGG reaction, so a group may be only a fragment of its pathway. Arrows are two-way because the pipeline did not curate directions.

1. 10-Formyltetrahydrofolate:L-methionyl-tRNA N-formyltransferase, EC 2.1.2.9
   (6S)-5,6,7,8-tetrahydrofolate + N-formylmethionyl-tRNA(fMet) ⇌ 10-formyltetrahydrofolate(2-) + Met-tRNA(Met)  (intracellular)
   Genes: SARLGA251_11270
   KEGG R03940

2. L-Methionine:tRNAMet ligase (AMP-forming), EC 6.1.1.10
   H(+) + diphosphate(3-) + AMP + Met-tRNA(Met) ⇌ ATP + L-methionine zwitterion + tRNA(Met)  (intracellular)
   Genes: SARLGA251_04240
   KEGG R03659

3. L-Cysteine:tRNA(Cys) ligase (AMP-forming), EC 6.1.1.16
   H(+) + ATP + L-cysteine zwitterion + tRNA(Cys) ⇌ diphosphate(3-) + AMP + L-cysteinyl-tRNA(Cys)  (intracellular)
   Genes: SARLGA251_04650
   KEGG R03650

4. L-Isoleucine:tRNA(Ile) ligase (AMP-forming), EC 6.1.1.5
   H(+) + diphosphate(3-) + AMP + L-isoleucyl-tRNA(Ile) ⇌ L-isoleucine zwitterion + ATP + tRNA(Ile)  (intracellular)
   Genes: SARLGA251_11040
   KEGG R03656

5. L-Asparagine:tRNA(Asn) ligase (AMP-forming), EC 6.1.1.22
   H(+) + diphosphate(3-) + AMP + Asn-tRNA(Asn) ⇌ L-asparagine zwitterion + ATP + tRNA(Asn)  (intracellular)
   Genes: SARLGA251_13680
   KEGG R03648

6. L-Histidine:tRNA(His) ligase (AMP-forming), EC 6.1.1.21
   H(+) + diphosphate(3-) + AMP + L-histidyl-tRNA(His) ⇌ L-histidine zwitterion + ATP + tRNA(His)  (intracellular)
   Genes: SARLGA251_15330
   KEGG R03655

7. L-Phenylalanine:tRNA(Ala) ligase (AMP-forming), EC 6.1.1.20
   H(+) + diphosphate(3-) + AMP + L-phenylalanyl-tRNA(Phe) ⇌ ATP + tRNA(Phe) + L-phenylalanine  (intracellular)
   Genes: SARLGA251_10500 or SARLGA251_10510
   KEGG R03660

8. L-Arginine:tRNA(Arg) ligase (AMP-forming), EC 6.1.1.19
   2 H(+) + diphosphate(3-) + AMP + Arg-tRNA(Arg) ⇌ ATP + L-argininium(1+) + tRNA(Arg)  (intracellular)
   Genes: SARLGA251_05430
   KEGG R03646

9. glycine:tRNA(Gly) ligase (AMP-forming), EC 6.1.1.14
   H(+) + diphosphate(3-) + AMP + glycyl-tRNA(Gly) ⇌ glycine + ATP + tRNA(Gly)  (intracellular)
   Genes: SARLGA251_14710
   KEGG R03654

10. L-Aspartate:tRNA(Asp) ligase (AMP-forming), EC 6.1.1.12, 6.1.1.23
   ATP + L-aspartate(1-) + tRNA(Asp) ⇌ diphosphate(3-) + AMP + L-aspartyl-tRNA(Asn)  (intracellular)
   Genes: SARLGA251_15320
   KEGG R05577

11. Asp-tRNA(Asn):L-glutamine amido-ligase (ADP-forming), EC 6.3.5.6
   H2O + ATP + L-glutamine zwitterion + L-aspartyl-tRNA(Asn) ⇌ 2 H(+) + ADP + L-glutamate + Asn-tRNA(Asn) + phosphate  (intracellular)
   Genes: SARLGA251_17820 or SARLGA251_17830 or SARLGA251_17840
   KEGG R04212

12. Glu-tRNA(Gln):L-glutamine amido-ligase(ADP-forming), EC 6.3.5.7
   H2O + ATP + L-glutamine zwitterion + L-glutamyl-tRNA(Glu) ⇌ 2 H(+) + ADP + L-glutamate + Gln-tRNA(Gln) + phosphate  (intracellular)
   Genes: SARLGA251_17820 or SARLGA251_17830 or SARLGA251_17840
   KEGG R03905

13. L-Glutamate:tRNA(Gln) ligase (AMP-forming), EC 6.1.1.24
   H(+) + ATP + tRNA(Gln) + L-glutamate ⇌ diphosphate(3-) + AMP + L-glutamyl-tRNA(Glu)  (intracellular)
   Genes: SARLGA251_04630
   KEGG R03651

14. L-glutamate:tRNA(Glu) ligase (AMP-forming), EC 6.1.1.17, 6.1.1.24
   ATP + L-glutamate + tRNA(Glu) ⇌ diphosphate(3-) + AMP + L-glutamyl-tRNA(Glu)  (intracellular)
   Genes: SARLGA251_04630
   KEGG R05578

15. L-Serine:tRNA(Ser) ligase (AMP-forming), EC 6.1.1.11
   H(+) + diphosphate(3-) + AMP + L-seryl-tRNA(Ser) ⇌ ATP + L-serine + tRNA(Ser)  (intracellular)
   Genes: SARLGA251_00090
   KEGG R03662

16. L-serine:tRNASec ligase (AMP-forming), EC 6.1.1.11
   H(+) + ATP + L-serine + tRNA(Sec) ⇌ diphosphate(3-) + AMP + L-seryl-tRNA(Sec)  (intracellular)
   Genes: SARLGA251_00090
   KEGG R08218

17. L-Valine:tRNAVal ligase (AMP-forming), EC 6.1.1.9
   H(+) + diphosphate(3-) + AMP + L-valyl-tRNA(Val) ⇌ L-valine zwitterion + ATP + tRNA(Val)  (intracellular)
   Genes: SARLGA251_15570
   KEGG R03665

18. L-Alanine:tRNA(Ala) ligase (AMP-forming), EC 6.1.1.7
   H(+) + diphosphate(3-) + AMP + Ala-tRNA(Ala) ⇌ ATP + L-alanine zwitterion + tRNA(Ala)  (intracellular)
   Genes: SARLGA251_15210
   KEGG R03038

19. L-Lysine:tRNALys ligase (AMP-forming), EC 6.1.1.6
   H(+) + ATP + L-lysinium(1+) + MNXM95609 ⇌ diphosphate(3-) + AMP + L-lysyl-tRNA(Lys)  (intracellular)
   Genes: SARLGA251_04510
   KEGG R03658

20. L-Leucine:tRNA(Leu) ligase (AMP-forming), EC 6.1.1.4
   H(+) + diphosphate(3-) + AMP + Leu-tRNA(Leu) ⇌ L-leucine zwitterion + ATP + tRNA(Leu)  (intracellular)
   Genes: SARLGA251_16480
   KEGG R03657

21. L-Threonine:tRNA(Thr) ligase (AMP-forming), EC 6.1.1.3
   H(+) + diphosphate(3-) + AMP + L-threonyl-tRNA(Thr) ⇌ L-threonine zwitterion + ATP + tRNA(Thr)  (intracellular)
   Genes: SARLGA251_15750
   KEGG R03663

22. L-Tryptophan -tRNA(Trp) ligase (AMP-forming), EC 6.1.1.2
   H(+) + diphosphate(3-) + AMP + L-tryptophyl-tRNA(Trp) ⇌ ATP + tRNA(Trp) + L-tryptophan zwitterion  (intracellular)
   Genes: SARLGA251_09120
   KEGG R03664

23. L-Tyrosine:tRNA(Tyr) ligase (AMP-forming), EC 6.1.1.1
   H(+) + diphosphate(3-) + AMP + L-tyrosyl-tRNA(Tyr) ⇌ ATP + L-tyrosine zwitterion + tRNA(Tyr)  (intracellular)
   Genes: SARLGA251_16190
   KEGG R02918

24. L-proline:tRNA(Pro) ligase (AMP-forming), EC 6.1.1.15
   H(+) + diphosphate(3-) + AMP + L-prolyl-tRNA(Pro) ⇌ L-proline + ATP + tRNA(Pro)  (intracellular)
   Genes: SARLGA251_11740
   KEGG R03661

Subsystem: Aminoacyl-tRNA biosynthesis